One subsystem of Caccovivens_sp930979925_corn_gapFilled_adapted (ParkinsonLab/Chicken_microbiome), a genome-scale metabolic model of an organism or community that the file does not name: 4 reactions and 1 gene.
The model file names no subsystems; reactions are grouped by the subsystem or pathway that their identifiers have in BiGG, VMH, KEGG or MetaCyc, so a group may be only a fragment of its pathway.

1. D-fructose-1,6-bisphosphate D-glyceraldehyde-3-phosphate-lyase (glycerone-phosphate-forming), EC 4.1.2.13, 4.1.2.7
   D-fructose-1,6-bisphosphate ⇌ Glyceraldehyde3-phosphate + Glycerone-phosphate  (cytosol)
   Genes: k141_34_898_35
   KEGG R01068; MetaNetX MNXR99459

2. Sedoheptulose 1,7-bisphosphate D-glyceraldehyde-3-phosphate-lyase, EC 4.1.2.13, 4.1.2.7
   Sedoheptulose 1,7-bisphosphate ⇌ Glycerone-phosphate + D-Erythrose4-phosphate  (cytosol)
   Genes: k141_34_898_35
   KEGG R01829; MetaNetX MNXR99461

3. D-Fructose 1-phosphate D-glyceraldehyde-3-phosphate-lyase, EC 4.1.2.13, 4.1.2.7
   D-fructose-1-phosphate ⇌ Glycerone-phosphate + D-Glyceraldehyde  (cytosol)
   Genes: k141_34_898_35
   KEGG R02568; MetaNetX MNXR99460

4. beta-D-fructose-1,6-bisphosphate D-glyceraldehyde-3-phosphate-lyase (glycerone-phosphate-forming), EC 4.1.2.13, 4.1.2.7
   1,6-di-O-phosphonato-beta-D-fructofuranose ⇌ Glyceraldehyde3-phosphate + Glycerone-phosphate  (cytosol)
   Genes: k141_34_898_35

Subsystem: formaldehyde assimilation II (assimilatory RuMP Cycle)